Fatty acid activation in an organism or community that the file does not name
Subsystem of C2R09 (sirno/niche_expansion_data), a genome-scale metabolic model of an organism or community that the file does not name. It holds 3 reactions and 4 genes.
The model file names no subsystems; reactions are grouped by the subsystem or pathway that their identifiers have in BiGG, VMH, KEGG or MetaCyc, so a group may be only a fragment of its pathway.

- ATP + CoA + Hexadecanoate (n-C16:0) → AMP + Palmitoyl-CoA (n-C16:0CoA) + Diphosphate in the cytosol. Fatty acid  CoA ligase  hexadecanoate (EC 6.2.1.3), encoded by SEED_fig_6666666_289153_peg_1538 or SEED_fig_6666666_289153_peg_1574 or SEED_fig_6666666_289153_peg_2814 or SEED_fig_6666666_289153_peg_742.
- ATP + CoA + Hexadecenoate (n-C16:1) → AMP + Hexadecenoyl-CoA (n-C16:1CoA) + Diphosphate in the cytosol. Fatty acid  CoA ligase  hexadecenoate, encoded by SEED_fig_6666666_289153_peg_1574 or SEED_fig_6666666_289153_peg_2814 or SEED_fig_6666666_289153_peg_742.
- ATP + CoA + Octadecenoate (n-C18:1) → AMP + Octadecenoyl-CoA (n-C18:1CoA) + Diphosphate in the cytosol. Fatty acid  CoA ligase  octadecenoate, encoded by SEED_fig_6666666_289153_peg_1574 or SEED_fig_6666666_289153_peg_2814 or SEED_fig_6666666_289153_peg_742.

Genes: SEED_fig_6666666_289153_peg_1538, SEED_fig_6666666_289153_peg_1574, SEED_fig_6666666_289153_peg_2814, SEED_fig_6666666_289153_peg_742